Cardiolipin Biosynthesis CL(10:0/i-16:0/18:2(9Z,11Z)/i-21:0) (SMP0181708, PW183400)

Organism: Homo sapiens
Category: Metabolic

Summary:
Cardiolipin (CL) is an important component of the inner mitochondrial membrane where it constitutes about 20% of the total lipid composition. It is essential for the optimal function of numerous enzymes that are involved in mitochondrial energy metabolism (Wikipedia). Cardiolipin biosynthesis occurs mainly in the mitochondria, but there also exists an alternative synthesis route for CDP-diacylglycerol that takes place in the endoplasmic reticulum. This second route may supplement this pathway. All membrane-localized enzymes are coloured dark green in the image. First, dihydroxyacetone phosphate (or glycerone phosphate) from glycolysis is used by the cytosolic enzyme glycerol-3-phosphate dehydrogenase [NAD(+)] to synthesize sn-glycerol 3-phosphate. Second, the mitochondrial outer membrane enzyme glycerol-3-phosphate acyltransferase esterifies an acyl-group to the sn-1 position of sn-glycerol 3-phosphate to form 1-acyl-sn-glycerol 3-phosphate (lysophosphatidic acid or LPA). Third, the enzyme 1-acyl-sn-glycerol-3-phosphate acyltransferase converts LPA into phosphatidic acid (PA or 1,2-diacyl-sn-glycerol 3-phosphate) by esterifying an acyl-group to the sn-2 position of the glycerol backbone. PA is then transferred to the inner mitochondrial membrane to continue cardiolipin synthesis. Fourth, magnesium-dependent phosphatidate cytidylyltransferase catalyzes the conversion of PA into CDP-diacylglycerol. Fifth, CDP-diacylglycerol--glycerol-3-phosphate 3-phosphatidyltransferase synthesizes phosphatidylglycerophosphate (PGP). Sixth, phosphatidylglycerophosphatase and protein-tyrosine phosphatase dephosphorylates PGP to form phosphatidylglycerol (PG). Last, cardiolipin synthase catalyzes the synthesis of cardiolipin by transferring a phosphatidyl group from a second CDP-diacylglycerol to PG. It requires a divalent metal cation cofactor.

Reactions among these elements:
1. Dihydroxyacetone phosphate + NADH => Glycerol 3-phosphate + NAD; catalysed by Glycerol-3-phosphate dehydrogenase [NAD(+)], cytoplasmic (GPD1)
2. Decanoyl-CoA + Glycerol 3-phosphate => Coenzyme A + LysoPA(10:0/0:0); catalysed by Glycerol-3-phosphate acyltransferase (GPAM), glycerol-3-phosphate acyltransferase
3. LysoPA(10:0/0:0) + Isohexadecanoyl-CoA => Coenzyme A + PA(10:0/i-16:0); catalysed by 1-Acyl-sn-glycerol-3-phosphate acyltransferase epsilon

Proteins:
Glycerol-3-phosphate dehydrogenase [NAD(+)], cytoplasmic (GPD1, P21695); 1-Acyl-sn-glycerol-3-phosphate acyltransferase epsilon (AGPAT5, Q9NUQ2); Phosphatidate cytidylyltransferase 2 (CDS2, O95674); CDP-diacylglycerol--glycerol-3-phosphate 3-phosphatidyltransferase, mitochondrial (PGS1, Q32NB8); Phosphatidylglycerophosphatase and protein-tyrosine phosphatase 1 (PTPMT1, Q8WUK0); Cardiolipin synthase (CRLS1, Q9UJA2); Glycerol-3-phosphate acyltransferase

Genes in the diagram:
GPAM

Metabolites:
CDP-DG(18:2(9Z,11Z)/i-21:0); Coenzyme A; Cytidine monophosphate; Cytidine triphosphate; Decanoyl-CoA; Dihydroxyacetone phosphate; Glycerol 3-phosphate; Hydrogen Ion; Isohexadecanoyl-CoA; LysoPA(10:0/0:0); NAD; NADH; PA(10:0/i-16:0); PG(16:0/16:0); Phosphate; Pyrophosphate; Water

References:
PMID 16678169, PMID 21173190, PMID 22409430, PMID 16460752, PMID 24549054, PMID 7772607, PMID 14702039, PMID 17974005